Selenocompound metabolism in Clostridium perfringens (strain SM101 / Type A)
Subsystem of Path2Models BMID000000141369, a genome-scale metabolic model of Clostridium perfringens (strain SM101 / Type A). It holds 7 reactions and 11 genes.
The model assigns no subsystems; reactions are grouped by the KEGG pathway of their KEGG reaction, so a group may be only a fragment of its pathway. Arrows are two-way because the pipeline did not curate directions.

reaction | equation | compartment | EC | gene rule | PMID
Hydrogen selenide:NADP+ oxidoreductase | 2 H(+) + 3 H2O + 3 NADP(+) + hydrogen selenide <=> 5 H(+) + selenous acid + 3 NADPH | intracellular | 1.8.1.2, 1.8.1.9 | CPR_2349 or CPR_2436 | -
ATP:selenide, water phosphotransferase | H2O + ATP + hydrogen selenide <=> H(+) + selenophosphate + AMP + phosphate | intracellular | 2.7.9.3 | CPR_2086 or MetaCyc_GI76_2097_MONOMER | -
selenophosphate:L-seryl-tRNASec selenium transferase | H(+) + phosphate + L-selenocysteinyl-tRNA(Sec) <=> selenophosphate + L-seryl-tRNA(Sec) | intracellular | 2.9.1.1 | CPR_2085 or MetaCyc_GI76_2096_MONOMER | -
Selenomethionine:tRNAMet ligase (AMP-forming) | diphosphate(3-) + AMP + Sem-tRNA(Met) <=> L-selenomethionine + ATP + tRNA(Met) | intracellular | 6.1.1.10 | CPR_2532 or CPR_2533 | -
5-methyltetrahydropteroyltri-L-glutamate:L-selenohomocysteine Se-methyltransferase | 5 H(+) + L-selenomethionine + tetrahydropteroyltri-L-glutamate(4-) <=> 5 H(+) + selenohomocysteine + 5-methyltetrahydropteroyltri-L-glutamate(4-) | intracellular | 2.1.1.13, 2.1.1.14 | CPR_1406 | -
Selenocystathionine L-homocysteine-lyase (deaminating) | 2 H(+) + NH4(+) + pyruvate + selenohomocysteine <=> 2 H(+) + L-selenocystathionine + H2O | intracellular | 4.4.1.8 | CPR_0165 or MetaCyc_GI76_180_MONOMER | -
methaneselenol:NADP+ oxidoreductase | 2 H2O + 2 NADP(+) + methylselenol <=> 2 H(+) + Methylselenic acid + 2 NADPH | intracellular | 1.8.1.9 | CPR_2349 or CPR_2436 | -

Genes: CPR_2349, CPR_2436, CPR_2086, MetaCyc_GI76_2097_MONOMER, CPR_2532, CPR_2533, CPR_2085, MetaCyc_GI76_2096_MONOMER, CPR_0165, MetaCyc_GI76_180_MONOMER, CPR_1406